Path2Models BMID000000142627: Pyruvate metabolism
Organism: Psychromonas sp. CNPT3
27 reactions and 37 genes.
The model assigns no subsystems; reactions are grouped by the KEGG pathway of their KEGG reaction, so a group may be only a fragment of its pathway. Arrows are two-way because the pipeline did not curate directions.

1. acetyl-CoA:phosphate acetyltransferase, EC 2.3.1.8
   CoA + acetyl phosphate(2-) ⇌ acetyl-CoA(4-) + phosphate  (intracellular)
   Genes: PCNPT3_01960

2. acetyl-CoA:enzyme N6-(dihydrolipoyl)lysine S-acetyltransferase, EC 2.3.1.12
   dihydrolipoylprotein + acetyl-CoA(4-) ⇌ CoA + [Dihydrolipoyllysine-residue acetyltransferase] S-acetyldihydrolipoyllysine  (intracellular)
   Genes: PCNPT3_03210 or PCNPT3_01445 or PCNPT3_03205 or PCNPT3_03215

3. R03270, EC 1.2.4.1
   H(+) + [Dihydrolipoyllysine-residue acetyltransferase] S-acetyldihydrolipoyllysine + Thiamine diphosphate ⇌ 2-Hydroxyethyl-ThPP + Enzyme N6-(lipoyl)lysine  (intracellular)
   Genes: PCNPT3_03205 or PCNPT3_01445 or PCNPT3_03210 or PCNPT3_03215

4. pyruvate:thiamin diphosphate acetaldehydetransferase (decarboxylating), EC 1.2.4.1, 2.2.1.6, 4.1.1.1
   H(+) + H(+) + pyruvate + Thiamine diphosphate ⇌ CO(2) + 2-Hydroxyethyl-ThPP  (intracellular)
   Genes: PCNPT3_03205 or PCNPT3_07650 or PCNPT3_07655 or PCNPT3_01445 or PCNPT3_03210 or PCNPT3_03215

5. ATP:oxaloacetate carboxy-lyase (transphosphorylating;phosphoenolpyruvate-forming), EC 4.1.1.49
   CO(2) + ADP + phosphoenolpyruvate ⇌ ATP + oxaloacetate  (intracellular)
   Genes: PCNPT3_00780 or PCNPT3_01670

6. (S)-malate:NAD+ oxidoreductase, EC 1.1.1.299, 1.1.1.37, 1.1.1.38
   H(+) + NADH(2-) + oxaloacetate ⇌ NAD(+) + (S)-malate  (intracellular)
   Genes: PCNPT3_02470

7. (S)-malate hydro-lyase (fumarate-forming), EC 4.2.1.2
   H2O + fumarate(2-) ⇌ (S)-malate  (intracellular)
   Genes: PCNPT3_05955

8. (S)-Malate:NADP+ oxidoreductase(oxaloacetate-decarboxylating), EC 1.1.1.38, 1.1.1.39, 1.1.1.40, 4.1.1.3
   CO(2) + pyruvate + NADPH ⇌ NADP(+) + (S)-malate  (intracellular)
   Genes: PCNPT3_10945

9. (S)-malate:NAD+ oxidoreductase (decarboxylating), EC 1.1.1.38, 1.1.1.39, 1.1.1.40, 4.1.1.3
   NAD(+) + (S)-malate ⇌ NADH(2-) + CO(2) + pyruvate  (intracellular)
   Genes: PCNPT3_10945

10. phosphate:oxaloacetate carboxy-lyase (adding phosphate;phosphoenolpyruvate-forming), EC 4.1.1.31
   H(+) + oxaloacetate + phosphate ⇌ CO(2) + H2O + phosphoenolpyruvate  (intracellular)
   Genes: PCNPT3_01670 or PCNPT3_00780

11. pyruvate:ferredoxin 2-oxidoreductase (CoA-acetylating), EC 1.2.7.-, 1.2.7.1
   H(+) + CO(2) + reduced ferredoxin + acetyl-CoA(4-) ⇌ CoA + oxidized ferredoxin + pyruvate  (intracellular)
   Genes: PCNPT3_01445 or PCNPT3_01985 or PCNPT3_03205 or PCNPT3_03210 or PCNPT3_03215

12. ATP:pyruvate 2-O-phosphotransferase, EC 2.7.1.40
   pyruvate + ATP ⇌ H(+) + ADP + phosphoenolpyruvate  (intracellular)
   Genes: PCNPT3_00520 or PCNPT3_05300 or PCNPT3_09725 or PCNPT3_01525 or PCNPT3_07755

13. ATP:pyruvate,water phosphotransferase, EC 2.7.9.2
   H2O + pyruvate + ATP ⇌ 2 H(+) + AMP + phosphoenolpyruvate + phosphate  (intracellular)
   Genes: PCNPT3_07755 or PCNPT3_00520 or PCNPT3_05300 or PCNPT3_09725

14. NTP:pyruvate O2-phosphotransferase, EC 2.7.1.40
   pyruvate + ribonucleoside triphosphate ⇌ ribonucleoside diphosphate + phosphoenolpyruvate  (intracellular)
   Genes: PCNPT3_00520 or PCNPT3_05300 or PCNPT3_09725 or PCNPT3_07755

15. GTP:oxaloacetate carboxy-lyase (adding GTP;phosphoenolpyruvate-forming), EC 4.1.1.32
   H(+) + oxaloacetate + GTP ⇌ CO(2) + GDP(2-) + phosphoenolpyruvate  (intracellular)
   Genes: PCNPT3_00780 or PCNPT3_01670

16. ITP:oxaloacetate carboxy-lyase (adding ITP; phosphoenolpyruvate-forming), EC 4.1.1.32, 4.1.1.49
   H(+) + CO(2) + phosphoenolpyruvate + IDP ⇌ ITP(3-) + oxaloacetate  (intracellular)
   Genes: PCNPT3_00780 or PCNPT3_01670

17. (S)-malate:NADP+ oxidoreductase, EC 1.1.1.299, 1.1.1.82
   H(+) + oxaloacetate + NADPH ⇌ NADP(+) + (S)-malate  (intracellular)
   Genes: PCNPT3_02470

18. (R)-Lactate:NAD+ oxidoreductase, EC 1.1.1.28
   H(+) + NADH(2-) + pyruvate ⇌ (R)-lactate + NAD(+)  (intracellular)
   Genes: PCNPT3_04870

19. enzyme N6-(dihydrolipoyl)lysine:NAD+ oxidoreductase, EC 1.8.1.4
   H(+) + NADH(2-) + Enzyme N6-(lipoyl)lysine ⇌ dihydrolipoylprotein + NAD(+)  (intracellular)
   Genes: PCNPT3_01445 or PCNPT3_03215 or PCNPT3_05040 or PCNPT3_05045 or PCNPT3_03205 or PCNPT3_03210

20. acetaldehyde:NAD+ oxidoreductase (CoA-acetylating), EC 1.2.1.10
   H(+) + NADH(2-) + acetyl-CoA(4-) ⇌ CoA + acetaldehyde + NAD(+)  (intracellular)
   Genes: PCNPT3_01945

21. Acetyl-CoA:formate C-acetyltransferase, EC 1.97.1.4, 2.3.1.54
   CoA + pyruvate ⇌ acetyl-CoA(4-) + formate  (intracellular)
   Genes: PCNPT3_01985 or PCNPT3_01445 or PCNPT3_03205 or PCNPT3_03210 or PCNPT3_03215

22. acetyl-CoA:3-methyl-2-oxobutanoate C-acetyltransferase (thioester-hydrolysing, carboxymethyl-forming), EC 2.3.3.13, 4.1.3.12
   H2O + acetyl-CoA(4-) + 3-methyl-2-oxobutanoate ⇌ H(+) + CoA + (2S)-2-isopropylmalate(2-)  (intracellular)
   Genes: PCNPT3_07685

23. ATP:acetate phosphotransferase, EC 2.7.2.1, 2.7.2.15
   acetyl phosphate(2-) + ADP ⇌ acetate + ATP  (intracellular)
   Genes: PCNPT3_01965 or PCNPT3_04990

24. Acetyl phosphate phosphohydrolase, EC 3.6.1.7
   H2O + acetyl phosphate(2-) ⇌ H(+) + acetate + phosphate  (intracellular)
   Genes: PCNPT3_06540

25. diphosphate:acetate phosphotransferase, EC 2.7.2.12
   acetyl phosphate(2-) + phosphate ⇌ diphosphate(3-) + acetate  (intracellular)
   Genes: PCNPT3_01965 or PCNPT3_04990

26. (R)-S-Lactoylglutathione methylglyoxal-lyase (isomerizing), EC 4.4.1.5
   methylglyoxal + glutathione ⇌ (R)-S-lactoylglutathionate(1-)  (intracellular)
   Genes: PCNPT3_04590 or PCNPT3_10855 or PCNPT3_12645

27. Succinate:ubiquinone oxidoreductase, EC 1.3.5.1
   succinate(2-) + Ubiquinone ⇌ Ubiquinol + fumarate(2-)  (intracellular)
   Genes: PCNPT3_02015 or PCNPT3_02020 or PCNPT3_02025 or PCNPT3_02030 or PCNPT3_05020 or PCNPT3_05025 or PCNPT3_05030 or PCNPT3_05035

Genes: PCNPT3_03205, PCNPT3_07650, PCNPT3_07655, PCNPT3_01445, PCNPT3_03210, PCNPT3_03215, PCNPT3_00520, PCNPT3_05300, PCNPT3_09725, PCNPT3_01525, PCNPT3_07755, PCNPT3_05040, PCNPT3_05045, PCNPT3_00780, PCNPT3_01670, PCNPT3_05955, PCNPT3_02470, PCNPT3_07685, PCNPT3_01960, PCNPT3_01965, PCNPT3_04990, PCNPT3_04590, PCNPT3_10855, PCNPT3_12645, PCNPT3_04870, PCNPT3_01985, PCNPT3_10945, PCNPT3_01945, PCNPT3_06540, PCNPT3_02015, PCNPT3_02020, PCNPT3_02025, PCNPT3_02030, PCNPT3_05020, PCNPT3_05025, PCNPT3_05030, PCNPT3_05035